A KEGG organism pathway
Organism: Escherichia coli ABU 83972 (Prokaryotes > Bacteria > Enterobacteria > Escherichia)
Projected from a reference pathway through KEGG orthologs, so not all of it need apply to this organism.

[Genes]
  holE (ECABU_c21020): DNA polymerase III theta subunit [K02345; EC 2.7.7.7]
  dnaQ (ECABU_c02280): DNA polymerase III, epsilon chain [K02342; EC 2.7.7.7]
  ECABU_c11000: putative exonuclease family protein [K02342; EC 2.7.7.7]
  dnaE (ECABU_c01970): DNA polymerase III alpha subunit [K02337; EC 2.7.7.7]
  dnaX (ECABU_c05520): DNA polymerase III subunit tau [K02343; EC 2.7.7.7]
  holB (ECABU_c13130): DNA polymerase III, delta prime subunit [K02341; EC 2.7.7.7]
  holA (ECABU_c06940): DNA polymerase III subunit delta [K02340; EC 2.7.7.7]
  holD (ECABU_c50060): DNA polymerase III, psi subunit [K02344; EC 2.7.7.7]
  holC (ECABU_c48240): DNA polymerase III, chi subunit [K02339; EC 2.7.7.7]
  dnaN (ECABU_c41830): DNA polymerase III, beta-subunit [K02338; EC 2.7.7.7]
  dnaB (ECABU_c45800): replicative DNA helicase [K02314; EC 5.6.2.3]
  dnaG (ECABU_c34850): DNA primase [K02316; EC 2.7.7.101]
  ssb (ECABU_c46010): single-strand binding protein [K03111]
  rnhA (ECABU_c02270): RNase HI [K03469; EC 3.1.26.4]
  rnhB (ECABU_c01960): ribonuclease HII [K03470; EC 3.1.26.4]
  polA (ECABU_c43660): DNA polymerase I [K02335; EC 2.7.7.7]
  ligA (ECABU_c27320): DNA ligase [K01972; EC 6.5.1.2]
  ligB (ECABU_c41060): NAD(+)-dependent DNA ligase LigB [K01972; EC 6.5.1.2]

This pathway is DNA replication - Escherichia coli ABU 83972.
KEGG pathway eab03030
Class: Genetic Information Processing > Replication and repair
